# Lipoic acid metabolism - Halobacterium salinarum NRC-34001
KEGG pathway hanr00785
Organism: Halobacterium salinarum NRC-34001 (Prokaryotes > Archaea > Methanobacteriota > Halobacterium)
The steps and any description are KEGG's general ones. This genome's genes are matched to them by orthology.
Class: Metabolism > Metabolism of cofactors and vitamins

## Pyruvate oxidation, pyruvate => acetyl-CoA (module M00307, complete in this genome)
1) Pyruvate + Thiamin diphosphate => 2-(alpha-Hydroxyethyl)thiamine diphosphate. Pyruvate + Thiamin diphosphate <=> 2-(alpha-Hydroxyethyl)thiamine diphosphate + CO2 (R00014, EC 1.2.4.1). Catalysed by pyruvate dehydrogenase E1 component subunit alpha: LJ422_07760, pdhA (LJ422_08945); pyruvate dehydrogenase E1 component subunit beta: LJ422_08950.
2) 2-(alpha-Hydroxyethyl)thiamine diphosphate + Enzyme N6-(lipoyl)lysine <=> [Dihydrolipoyllysine-residue acetyltransferase] S-acetyldihydrolipoyllysine + Thiamin diphosphate (R03270, EC 1.2.4.1). Catalysed by pyruvate dehydrogenase E1 component subunit alpha: LJ422_07760, pdhA; pyruvate dehydrogenase E1 component subunit beta: LJ422_08950.
3) [Dihydrolipoyllysine-residue acetyltransferase] S-acetyldihydrolipoyllysine => Acetyl-CoA + Enzyme N6-(dihydrolipoyl)lysine. Acetyl-CoA + Enzyme N6-(dihydrolipoyl)lysine <=> CoA + [Dihydrolipoyllysine-residue acetyltransferase] S-acetyldihydrolipoyllysine (R02569, EC 2.3.1.12). Catalysed by pyruvate dehydrogenase E2 component (dihydrolipoyllysine-residue acetyltransferase): LJ422_08955.
- Alternative to steps 1-3: Pyruvate => Acetyl-CoA. Pyruvate + CoA + NAD+ <=> Acetyl-CoA + CO2 + NADH + H+ (R00209, EC 1.2.1.104). Catalysed by pyruvate dehydrogenase E1 component subunit alpha: LJ422_07760, pdhA; pyruvate dehydrogenase E1 component subunit beta: LJ422_08950; dihydrolipoyl dehydrogenase: lpdA (LJ422_08960); pyruvate dehydrogenase E2 component (dihydrolipoyllysine-residue acetyltransferase): LJ422_08955. Alternatively: 2 Reduced ferredoxin + Acetyl-CoA + CO2 + 2 H+ <=> 2 Oxidized ferredoxin + Pyruvate + CoA (R01196, EC 1.2.7.1). Catalysed by pyruvate ferredoxin oxidoreductase alpha subunit: LJ422_04605; pyruvate ferredoxin oxidoreductase beta subunit: LJ422_04600.
4) Enzyme N6-(dihydrolipoyl)lysine <=> Enzyme N6-(lipoyl)lysine. Enzyme N6-(dihydrolipoyl)lysine + NAD+ <=> Enzyme N6-(lipoyl)lysine + NADH + H+ (R07618, EC 1.8.1.4). Catalysed by dihydrolipoyl dehydrogenase: lpdA.

## Glycine cleavage system (module M00621, complete in this genome)
1) Glycine + Lipoylprotein <=> [Protein]-S8-aminomethyldihydrolipoyllysine + CO2 (R03425, EC 1.4.4.2). Catalysed by glycine cleavage system P protein (glycine dehydrogenase) subunit 1: gcvPA (LJ422_06480); glycine cleavage system P protein (glycine dehydrogenase) subunit 2: gcvPB (LJ422_06475).
2) [Protein]-S8-aminomethyldihydrolipoyllysine + Tetrahydrofolate <=> Dihydrolipoylprotein + 5,10-Methylenetetrahydrofolate + Ammonia (R04125, EC 2.1.2.10). Catalysed by glycine cleavage system T protein (aminomethyltransferase): gcvT (LJ422_06490), LJ422_10680.
3) Dihydrolipoylprotein <=> Lipoylprotein. Dihydrolipoylprotein + NAD+ <=> Lipoylprotein + NADH + H+ (R03815, EC 1.8.1.4). Catalysed by dihydrolipoyl dehydrogenase: lpdA.
4) From the substrate of step 2: Glycine + Tetrahydrofolate => Ammonia + 5,10-Methylenetetrahydrofolate. Glycine + Tetrahydrofolate + NAD+ <=> 5,10-Methylenetetrahydrofolate + Ammonia + CO2 + NADH + H+ (R01221, EC 1.4.1.27). Catalysed by glycine cleavage system P protein (glycine dehydrogenase) subunit 1: gcvPA; glycine cleavage system P protein (glycine dehydrogenase) subunit 2: gcvPB; dihydrolipoyl dehydrogenase: lpdA; glycine cleavage system T protein (aminomethyltransferase): gcvT, LJ422_10680; glycine cleavage system H protein: gcvH (LJ422_06485).

## Lipoic acid biosynthesis, plants and bacteria, octanoyl-ACP => dihydrolipoyl-E2/H (module M00881, partly present)
1) Octanoyl-[acp] => [Lipoyl-carrier protein E2]-N6-octanoyl-L-lysine. Reaction R12427. No gene is listed for this step.
2) [Lipoyl-carrier protein E2]-N6-octanoyl-L-lysine => Enzyme N6-(dihydrolipoyl)lysine. [Lipoyl-carrier protein E2]-N6-octanoyl-L-lysine + [Fe-S] cluster scaffold protein carrying a [4Fe-4S]2+ cluster + 2 S-Adenosyl-L-methionine + 2 Reduced [2Fe-2S] ferredoxin + 8 H+ <=> Enzyme N6-(dihydrolipoyl)lysine + [Fe-S] cluster scaffold protein + 2 Hydrogen sulfide + 4 Fe2+ + 2 L-Methionine + 2 5'-Deoxyadenosine + 2 Oxidized [2Fe-2S] ferredoxin (R12423, EC 2.8.1.8). Catalysed by lipoyl synthase: lipA (LJ422_08940).
3) From the substrate of step 1: Octanoyl-[acp] => [Glycine cleavage system H]-N6-octanoyl-L-lysine. Reaction R12428. No gene is listed for this step.
4) [Glycine cleavage system H]-N6-octanoyl-L-lysine => Dihydrolipoylprotein. [Glycine cleavage system H]-N6-octanoyl-L-lysine + [Fe-S] cluster scaffold protein carrying a [4Fe-4S]2+ cluster + 2 S-Adenosyl-L-methionine + 2 Reduced [2Fe-2S] ferredoxin + 8 H+ <=> Dihydrolipoylprotein + [Fe-S] cluster scaffold protein + 2 Hydrogen sulfide + 4 Fe2+ + 2 L-Methionine + 2 5'-Deoxyadenosine + 2 Oxidized [2Fe-2S] ferredoxin (R12424, EC 2.8.1.8). Catalysed by lipoyl synthase: lipA.

## Further reactions
- Dihydrolipoylprotein => Enzyme N6-(dihydrolipoyl)lysine. Dihydrolipoylprotein + Lipoyl-carrier protein E2 <=> Glycine cleavage system H + Enzyme N6-(dihydrolipoyl)lysine (R12432, EC 2.3.1.204). Catalysed by lipoyl-[GcvH]:protein N-lipoyltransferase: LJ422_10265.
- (R)-Lipoate => Lipoyl-AMP. ATP + (R)-Lipoate <=> Diphosphate + Lipoyl-AMP (R07770, EC 6.3.1.20). Catalysed by lipoate---protein ligase: LJ422_00850, LJ422_11110.
- Octanoic acid => [Lipoyl-carrier protein E2]-N6-octanoyl-L-lysine. ATP + Octanoic acid + Lipoyl-carrier protein E2 <=> [Lipoyl-carrier protein E2]-N6-octanoyl-L-lysine + AMP + Diphosphate (R12429, EC 6.3.1.20). Catalysed by lipoate---protein ligase: LJ422_00850, LJ422_11110.
- (R)-Lipoate => Lipoylprotein. ATP + (R)-Lipoate + Glycine cleavage system H <=> Lipoylprotein + AMP + Diphosphate (R12433, EC 6.3.1.20). Catalysed by lipoate---protein ligase: LJ422_00850, LJ422_11110.
- Dihydrolipoate => Dihydrolipoyl-AMP. ATP + Dihydrolipoate <=> Dihydrolipoyl-AMP + Diphosphate (R12434). Catalysed by lipoate---protein ligase: LJ422_00850, LJ422_11110.
- (R)-Lipoate => Enzyme N6-(lipoyl)lysine. ATP + (R)-Lipoate + Lipoyl-carrier protein E2 <=> Enzyme N6-(lipoyl)lysine + AMP + Diphosphate (R12449, EC 6.3.1.20). Catalysed by lipoate---protein ligase: LJ422_00850, LJ422_11110.

## Modules complete in this genome
- Glycine cleavage system (M00621)
- Pyruvate oxidation, pyruvate => acetyl-CoA (M00307)
